One subsystem of AGORA 1.03 Prevotella copri CB7, DSM 18205, a genome-scale metabolic model of Prevotella copri CB7, DSM 18205: 12 reactions and 22 genes.

1. 3,4-Dihydroxy-2-butanone-4-phosphate synthase, EC 4.1.99.12
   D-ribulose 5-phosphate(2-) => 3,4-dihydroxy-2-butanone 4-phosphate + Formate + H+  (cytosol)
   Genes: 537011.5.peg.5178 or 537011.5.peg.522

2. riboflavin synthase, EC 2.5.1.78, 2.5.1.9
   4-(1-D-Ribitylamino)-5-aminouracil + 3,4-dihydroxy-2-butanone 4-phosphate => 6,7-Dimethyl-8-(1-D-ribityl)lumazine + 2 H2O + phosphate  (cytosol)
   Genes: 537011.5.peg.2697 or 537011.5.peg.452

3. riboflavin synthase, EC 2.5.1.9
   2 6,7-Dimethyl-8-(1-D-ribityl)lumazine => 4-(1-D-Ribitylamino)-5-aminouracil + Riboflavin  (cytosol)
   Genes: 537011.5.peg.1484 or 537011.5.peg.3407

4. Riboflavin Kinase, EC 2.7.1.26
   ATP + Riboflavin => ADP + FMN + H+  (cytosol)
   Genes: 537011.5.peg.5229 or 537011.5.peg.984

5. FMN Adenylyltransferase, EC 2.7.7.2
   ATP + FMN + H+ => FAD + Diphosphate  (cytosol)
   Genes: 537011.5.peg.5229 or 537011.5.peg.984

6. FMN reductase, EC 1.5.1.-, 1.5.1.38, 1.5.1.39
   FMN + H+ + NADPH => Reduced FMN + NADP+  (cytosol)
   Genes: 537011.5.peg.322 or 537011.5.peg.4051

7. GTP cyclohydrolase II
   GTP + 3 H2O => 2,5-Diamino-6-hydroxy-4-(5-phosphoribosylamino)-pyrimidine + Formate + 2 H+ + Diphosphate  (cytosol)
   Genes: 537011.5.peg.5178 or 537011.5.peg.522

8. diaminohydroxyphosphoribosylaminopyrimidine deaminase
   2,5-Diamino-6-hydroxy-4-(5-phosphoribosylamino)-pyrimidine + H2O + H+ => 5-Amino-6-(5-phosphoribosylamino)uracil + Ammonium  (cytosol)
   Genes: 537011.5.peg.1908 or 537011.5.peg.4247

9. 5-amino-6-(5-phosphoribosylamino)uracil reductase, EC 1.1.1.193
   5-Amino-6-(5-phosphoribosylamino)uracil + H+ + NADPH => 5-Amino-6-(5-phosphoribitylamino)uracil + NADP+  (cytosol)
   Genes: 537011.5.peg.1908 or 537011.5.peg.4247

10. pyrimidine phosphatase, EC 3.1.3.-, 3.1.3.104
   5-Amino-6-(5-phosphoribitylamino)uracil + H2O => 4-(1-D-Ribitylamino)-5-aminouracil + phosphate  (cytosol)

11. GTP diphosphokinase, EC 2.7.6.5
   ATP + GTP => AMP + Guanosine 3-diphosphate 5-triphosphate + H+  (cytosol)
   Genes: 537011.5.peg.1549 or 537011.5.peg.2363 or 537011.5.peg.3255 or 537011.5.peg.3473

12. 5-Nucleotidase (dTMP), EC 3.1.3.35, 3.1.3.5, 3.1.3.89
   H2O + NMN => phosphate + N-Ribosylnicotinamide  (cytosol)
   Genes: (537011.5.peg.1696 and 537011.5.peg.1697) or 537011.5.peg.2175 or 537011.5.peg.3001 or (537011.5.peg.4846 and 537011.5.peg.4847)

Genes: 537011.5.peg.1908, 537011.5.peg.4247, 537011.5.peg.5178, 537011.5.peg.522, 537011.5.peg.5229, 537011.5.peg.984, 537011.5.peg.322, 537011.5.peg.4051, 537011.5.peg.1549, 537011.5.peg.2363, 537011.5.peg.3255, 537011.5.peg.3473, 537011.5.peg.1696, 537011.5.peg.1697, 537011.5.peg.2175, 537011.5.peg.3001, 537011.5.peg.4846, 537011.5.peg.4847, 537011.5.peg.2697, 537011.5.peg.452, 537011.5.peg.1484, 537011.5.peg.3407

Subsystem: Vitamin B2 metabolism